Mus musculus (SchroederLabWSU/ecMMU1868-TPS): Pyruvate metabolism
Organism: Mus musculus
96 reactions and 41 genes.

- Acetyl Coenzyme A + Water + 2.3631 prot_A2RSC2 → Acetate + Coenzyme A + Proton in the cytoplasm. Acetyl-CoA hydrolase (EC 3.1.2.1), encoded by Acot12.
- Acetyl Coenzyme A [mitochondrion] + Water [mitochondrion] + 2.3631 prot_A2RSC2 [cytoplasm] → Acetate [mitochondrion] + Coenzyme A [mitochondrion] + Proton [mitochondrion]. Acetyl CoA hydrolase  mitochondrial  irreversible (EC 3.1.2.1), encoded by Acot12.
- Acetone + Proton + Nicotinamide Adenine Dinucleotide Phosphate - Reduced + Oxygen + 0.113145 prot_A0A1B0GSV7 → Hydroxyacetone + Water + Nicotinamide Adenine Dinucleotide Phosphate in the cytoplasm. Acetone monooxygenase, encoded by Cyp2e1.
- Hydroxyacetone + Proton + Nicotinamide Adenine Dinucleotide Phosphate - Reduced + Oxygen + 0.113145 prot_A0A1B0GSV7 → 2 Water + Methylglyoxal + Nicotinamide Adenine Dinucleotide Phosphate in the cytoplasm. Acetol monooxygenase, encoded by Cyp2e1.
- Water + Methylglyoxal + Nicotinamide Adenine Dinucleotide Phosphate + 0.912804 prot_standard → 2 Proton + Nicotinamide Adenine Dinucleotide Phosphate - Reduced + Pyruvate in the cytoplasm. Aldose reductase (EC 1.2.1.19, 1.2.1.23, 1.2.1.49), no gene assigned.
- Proton + Nicotinamide Adenine Dinucleotide - Reduced + 0.00960148 prot_Q7TNG8 + Pyruvate → (R)-Lactate + Nicotinamide Adenine Dinucleotide in the cytoplasm. D-lactate dehydrogenase (reversible) (EC 1.1.1.28), encoded by Ldhd.
- 2 Ferricytochrome C [mitochondrion] + (R)-Lactate [cytoplasm] + 0.00960148 prot_Q7TNG8 [cytoplasm] → 2 Ferrocytochrome C [mitochondrion] + 2 Proton [cytoplasm] + Pyruvate [cytoplasm]. (R)-Lactate:Ferricytochrome-C 2-Oxidoreductase, encoded by Ldhd.
- 2 Ferricytochrome C [mitochondrion] + (R)-Lactate [cytoplasm] + 0.136426 prot_Q5NCY3 [cytoplasm] → 2 Ferrocytochrome C [mitochondrion] + 2 Proton [cytoplasm] + Pyruvate [cytoplasm]. (R)-Lactate:Ferricytochrome-C 2-Oxidoreductase, encoded by Cyb5d1.
- (R)-Lactate + Nicotinamide Adenine Dinucleotide + 0.00960148 prot_Q7TNG8 → Proton + Nicotinamide Adenine Dinucleotide - Reduced + Pyruvate in the cytoplasm. D-lactate dehydrogenase (EC 1.1.1.28), encoded by Ldhd.
- Proton + Methylglyoxal + Nicotinamide Adenine Dinucleotide Phosphate - Reduced + 2.74887 prot_Q3UJW9 → Hydroxyacetone + Nicotinamide Adenine Dinucleotide Phosphate in the cytoplasm. Aldose reductase (methylglyoxal) (EC 1.1.1.-), encoded by Akr1a1.
- Hydroxyacetone + Proton + Nicotinamide Adenine Dinucleotide Phosphate - Reduced + 0.379509 prot_Q3UJW9 → (S)-Propane-1,2-Diol + Nicotinamide Adenine Dinucleotide Phosphate in the cytoplasm. Aldose reductase (acetol), encoded by Akr1a1.
- (S)-Propane-1,2-Diol + Nicotinamide Adenine Dinucleotide + 2.01884 prot_A0A1D5RMB0 → Proton + (S)-Lactaldehyde + Nicotinamide Adenine Dinucleotide - Reduced in the cytoplasm. Lacaldehyde reductase (S-propane-1,2-diol forming) (EC 1.1.1.77), encoded by Adh6b.
- (S)-Lactaldehyde + Nicotinamide Adenine Dinucleotide + 0.0960832 prot_E0CXV3 → Proton + Methylglyoxal + Nicotinamide Adenine Dinucleotide - Reduced in the cytoplasm. Alcohol dehydrogenase (L-lactaldehyde) (EC 1.1.1.21, 1.1.1.6, 1.1.1.78), encoded by Adh1.
- Proton + Methylglyoxal + Nicotinamide Adenine Dinucleotide Phosphate - Reduced + 13.3315 prot_Q8CG76 → Hydroxyacetone + Nicotinamide Adenine Dinucleotide Phosphate in the cytoplasm. Aldose reductase (methylglyoxal) (EC 1.1.1.-), encoded by Akr7a5.
- Hydroxyacetone + Proton + Nicotinamide Adenine Dinucleotide Phosphate - Reduced + 11.9668 prot_Q8CG76 → (S)-Propane-1,2-Diol + Nicotinamide Adenine Dinucleotide Phosphate in the cytoplasm. Aldose reductase (acetol), encoded by Akr7a5.
- (S)-Propane-1,2-Diol + Nicotinamide Adenine Dinucleotide + 0.149607 prot_E0CXV3 → Proton + (S)-Lactaldehyde + Nicotinamide Adenine Dinucleotide - Reduced in the cytoplasm. Lacaldehyde reductase (S-propane-1,2-diol forming) (EC 1.1.1.77), encoded by Adh1.
- (S)-Lactaldehyde + Nicotinamide Adenine Dinucleotide + 29.922 prot_A0A087WS19 → Proton + Methylglyoxal + Nicotinamide Adenine Dinucleotide - Reduced in the cytoplasm. Alcohol dehydrogenase (L-lactaldehyde) (EC 1.1.1.21, 1.1.1.6, 1.1.1.78), encoded by Adhfe1.
- Proton + Methylglyoxal + Nicotinamide Adenine Dinucleotide Phosphate - Reduced + 23.0827 prot_P45376 → Hydroxyacetone + Nicotinamide Adenine Dinucleotide Phosphate in the cytoplasm. Aldose reductase (methylglyoxal) (EC 1.1.1.-), encoded by Akr1b1.
- Hydroxyacetone + Proton + Nicotinamide Adenine Dinucleotide Phosphate - Reduced + 0.0694095 prot_P45376 → (S)-Propane-1,2-Diol + Nicotinamide Adenine Dinucleotide Phosphate in the cytoplasm. Aldose reductase (acetol), encoded by Akr1b1.
- (S)-Propane-1,2-Diol + Nicotinamide Adenine Dinucleotide + 5.4916 prot_A0A0G2JDX2 → Proton + (S)-Lactaldehyde + Nicotinamide Adenine Dinucleotide - Reduced in the cytoplasm. Lacaldehyde reductase (S-propane-1,2-diol forming) (EC 1.1.1.77), encoded by Adh5.
- (S)-Lactaldehyde + Nicotinamide Adenine Dinucleotide + 0.216731 prot_Q496S1 → Proton + Methylglyoxal + Nicotinamide Adenine Dinucleotide - Reduced in the cytoplasm. Alcohol dehydrogenase (L-lactaldehyde) (EC 1.1.1.21, 1.1.1.6, 1.1.1.78), encoded by Adh4.
- Proton + Methylglyoxal + Nicotinamide Adenine Dinucleotide Phosphate - Reduced + 469.653 prot_B0R075 → (R)-Lactaldehyde + Nicotinamide Adenine Dinucleotide Phosphate in the cytoplasm. D-Lactaldehyde:NADP+ 1-oxidoreductase, encoded by Grhpr.
- (R)-Lactaldehyde + Nicotinamide Adenine Dinucleotide + 0.0960832 prot_E0CXV3 → Proton + Methylglyoxal + Nicotinamide Adenine Dinucleotide - Reduced in the cytoplasm. Alcohol dehydrogenase (D-lactaldehyde), encoded by Adh1.
- Reduced Glutathione + Methylglyoxal + 0.00706931 prot_A0A494B970 → (R)-S-Lactoylglutathionate in the cytoplasm. Lactoylglutathione lyase (EC 4.4.1.5), encoded by Glo1.
- Water + (R)-S-Lactoylglutathionate + 0.432304 prot_D3YUX8 → Reduced Glutathione + Proton + (R)-Lactate in the cytoplasm. Hydroxyacylglutathione hydrolase (EC 3.1.2.6), encoded by Hagh.
- Reduced Glutathione + (R)-Lactaldehyde + Nicotinamide Adenine Dinucleotide + 0.328743 prot_A0A0G2JDX2 → Proton + (R)-S-Lactoylglutathionate + Nicotinamide Adenine Dinucleotide - Reduced in the cytoplasm. D-Lactaldehyde NAD+ oxidoreductase (glutathione-formylating), encoded by Adh5.
- Water + (R)-S-Lactoylglutathionate + 0.373031 prot_D3YUS7 → Reduced Glutathione + Proton + (R)-Lactate in the cytoplasm. Hydroxyacylglutathione hydrolase (EC 3.1.2.6), encoded by Haghl.
- Proton + (R)-S-Lactoylglutathionate + Nicotinamide Adenine Dinucleotide - Reduced + 0.20051 prot_A0A0G2JDX2 → Reduced Glutathione + (R)-Lactaldehyde + Nicotinamide Adenine Dinucleotide in the cytoplasm. D-Lactaldehyde NAD+ oxidoreductase (glutathione-formylating) (reversible), encoded by Adh5.
- (R)-Lactaldehyde + Nicotinamide Adenine Dinucleotide + 29.922 prot_A0A087WS19 → Proton + Methylglyoxal + Nicotinamide Adenine Dinucleotide - Reduced in the cytoplasm. Alcohol dehydrogenase (D-lactaldehyde), encoded by Adhfe1.
- (R)-Lactaldehyde + Nicotinamide Adenine Dinucleotide + 0.216731 prot_Q496S1 → Proton + Methylglyoxal + Nicotinamide Adenine Dinucleotide - Reduced in the cytoplasm. Alcohol dehydrogenase (D-lactaldehyde), encoded by Adh4.
- (R)-Lactaldehyde + Nicotinamide Adenine Dinucleotide + 1.41114 prot_A0A1D5RMB0 → Proton + Methylglyoxal + Nicotinamide Adenine Dinucleotide - Reduced in the cytoplasm. Alcohol dehydrogenase (D-lactaldehyde), encoded by Adh6b.
- (R)-Lactaldehyde + Nicotinamide Adenine Dinucleotide + 30.2633 prot_A0A494BB38 → Proton + Methylglyoxal + Nicotinamide Adenine Dinucleotide - Reduced in the cytoplasm. Alcohol dehydrogenase (D-lactaldehyde), encoded by Ptgr3.
- (R)-Lactaldehyde + Nicotinamide Adenine Dinucleotide + 0.449659 prot_A0A0G2JDX2 → Proton + Methylglyoxal + Nicotinamide Adenine Dinucleotide - Reduced in the cytoplasm. Alcohol dehydrogenase (D-lactaldehyde), encoded by Adh5.
- (R)-Lactaldehyde + Nicotinamide Adenine Dinucleotide + 0.0515736 prot_Q3UMM7 → Proton + Methylglyoxal + Nicotinamide Adenine Dinucleotide - Reduced in the cytoplasm. Alcohol dehydrogenase (D-lactaldehyde), encoded by Adh7.
- Water + (R)-Lactaldehyde + Nicotinamide Adenine Dinucleotide + 1.26992 prot_B7ZN13 → 2 Proton + (R)-Lactate + Nicotinamide Adenine Dinucleotide - Reduced in the cytoplasm. Lactaldehyde dehydrogenase (EC 1.2.1.23, 1.2.1.3), encoded by Aldh3a1.
- Water + (R)-Lactaldehyde + Nicotinamide Adenine Dinucleotide + 3.24983 prot_Q3UIA4 → 2 Proton + (R)-Lactate + Nicotinamide Adenine Dinucleotide - Reduced in the cytoplasm. Lactaldehyde dehydrogenase (EC 1.2.1.23, 1.2.1.3), encoded by Aldh1a3.
- Water + (R)-Lactaldehyde + Nicotinamide Adenine Dinucleotide + 0.2203 prot_A7VL18 → 2 Proton + (R)-Lactate + Nicotinamide Adenine Dinucleotide - Reduced in the cytoplasm. Lactaldehyde dehydrogenase (EC 1.2.1.23, 1.2.1.3), encoded by Aldh9a1.
- Water + (R)-Lactaldehyde + Nicotinamide Adenine Dinucleotide + 3.27697 prot_Q62148 → 2 Proton + (R)-Lactate + Nicotinamide Adenine Dinucleotide - Reduced in the cytoplasm. Lactaldehyde dehydrogenase (EC 1.2.1.23, 1.2.1.3), encoded by Aldh1a2.
- Water + (R)-Lactaldehyde + Nicotinamide Adenine Dinucleotide + 3.26976 prot_B1ATI0 → 2 Proton + (R)-Lactate + Nicotinamide Adenine Dinucleotide - Reduced in the cytoplasm. Lactaldehyde dehydrogenase (EC 1.2.1.23, 1.2.1.3), encoded by Aldh3a2.
- Water + (R)-Lactaldehyde + Nicotinamide Adenine Dinucleotide + 0.292883 prot_A0A087WS45 → 2 Proton + (R)-Lactate + Nicotinamide Adenine Dinucleotide - Reduced in the cytoplasm. Lactaldehyde dehydrogenase (EC 1.2.1.23, 1.2.1.3), encoded by Aldh3b3.
- Water + (R)-Lactaldehyde + Nicotinamide Adenine Dinucleotide + 0.218037 prot_E9Q3E1 → 2 Proton + (R)-Lactate + Nicotinamide Adenine Dinucleotide - Reduced in the cytoplasm. Lactaldehyde dehydrogenase (EC 1.2.1.23, 1.2.1.3), encoded by Aldh3b2.
- Water + (R)-Lactaldehyde + Nicotinamide Adenine Dinucleotide + 1.53789 prot_Q3TX25 → 2 Proton + (R)-Lactate + Nicotinamide Adenine Dinucleotide - Reduced in the cytoplasm. Lactaldehyde dehydrogenase (EC 1.2.1.23, 1.2.1.3), encoded by Aldh3b1.
- Water + (R)-Lactaldehyde + Nicotinamide Adenine Dinucleotide + 3.15208 prot_P24549 → 2 Proton + (R)-Lactate + Nicotinamide Adenine Dinucleotide - Reduced in the cytoplasm. Lactaldehyde dehydrogenase (EC 1.2.1.23, 1.2.1.3), encoded by Aldh1a1.
- Water + (R)-Lactaldehyde + Nicotinamide Adenine Dinucleotide + 0.0135648 prot_E9Q1G1 → 2 Proton + (R)-Lactate + Nicotinamide Adenine Dinucleotide - Reduced in the cytoplasm. Lactaldehyde dehydrogenase (EC 1.2.1.23, 1.2.1.3), encoded by Aldh7a1.
- Proton + (R)-Lactaldehyde + Nicotinamide Adenine Dinucleotide Phosphate - Reduced + 4.70792 prot_Q8CG76 → (R)-Propane-1,2-Diol + Nicotinamide Adenine Dinucleotide Phosphate in the cytoplasm. Propane-1,2-diol:NADP+ 1-oxidoreductase, encoded by Akr7a5.
- (R)-Propane-1,2-Diol + Nicotinamide Adenine Dinucleotide + 0.216731 prot_Q496S1 → Proton + (R)-Lactaldehyde + Nicotinamide Adenine Dinucleotide - Reduced in the cytoplasm. Alcohol dehydrogenase (D-1,2-propanediol) (EC 1.1.1.77), encoded by Adh4.
- Proton + (R)-Lactaldehyde + Nicotinamide Adenine Dinucleotide Phosphate - Reduced + 0.0694095 prot_P45376 → (R)-Propane-1,2-Diol + Nicotinamide Adenine Dinucleotide Phosphate in the cytoplasm. Propane-1,2-diol:NADP+ 1-oxidoreductase, encoded by Akr1b1.
- (R)-Propane-1,2-Diol + Nicotinamide Adenine Dinucleotide + 30.2633 prot_A0A494BB38 → Proton + (R)-Lactaldehyde + Nicotinamide Adenine Dinucleotide - Reduced in the cytoplasm. Alcohol dehydrogenase (D-1,2-propanediol) (EC 1.1.1.77), encoded by Ptgr3.
- Proton + (R)-Lactaldehyde + Nicotinamide Adenine Dinucleotide Phosphate - Reduced + 0.379509 prot_Q3UJW9 → (R)-Propane-1,2-Diol + Nicotinamide Adenine Dinucleotide Phosphate in the cytoplasm. Propane-1,2-diol:NADP+ 1-oxidoreductase, encoded by Akr1a1.
- (R)-Propane-1,2-Diol + Nicotinamide Adenine Dinucleotide + 0.149607 prot_E0CXV3 → Proton + (R)-Lactaldehyde + Nicotinamide Adenine Dinucleotide - Reduced in the cytoplasm. Alcohol dehydrogenase (D-1,2-propanediol) (EC 1.1.1.77), encoded by Adh1.
- (R)-Propane-1,2-Diol + Nicotinamide Adenine Dinucleotide + 5.4916 prot_A0A0G2JDX2 → Proton + (R)-Lactaldehyde + Nicotinamide Adenine Dinucleotide - Reduced in the cytoplasm. Alcohol dehydrogenase (D-1,2-propanediol) (EC 1.1.1.77), encoded by Adh5.
- (R)-Propane-1,2-Diol + Nicotinamide Adenine Dinucleotide + 0.0515736 prot_Q3UMM7 → Proton + (R)-Lactaldehyde + Nicotinamide Adenine Dinucleotide - Reduced in the cytoplasm. Alcohol dehydrogenase (D-1,2-propanediol) (EC 1.1.1.77), encoded by Adh7.
- (R)-Propane-1,2-Diol + Nicotinamide Adenine Dinucleotide + 2.01884 prot_A0A1D5RMB0 → Proton + (R)-Lactaldehyde + Nicotinamide Adenine Dinucleotide - Reduced in the cytoplasm. Alcohol dehydrogenase (D-1,2-propanediol) (EC 1.1.1.77), encoded by Adh6b.
- (R)-Propane-1,2-Diol + Nicotinamide Adenine Dinucleotide + 29.922 prot_A0A087WS19 → Proton + (R)-Lactaldehyde + Nicotinamide Adenine Dinucleotide - Reduced in the cytoplasm. Alcohol dehydrogenase (D-1,2-propanediol) (EC 1.1.1.77), encoded by Adhfe1.
- (S)-Lactaldehyde + Nicotinamide Adenine Dinucleotide + 1.41114 prot_A0A1D5RMB0 → Proton + Methylglyoxal + Nicotinamide Adenine Dinucleotide - Reduced in the cytoplasm. Alcohol dehydrogenase (L-lactaldehyde) (EC 1.1.1.21, 1.1.1.6, 1.1.1.78), encoded by Adh6b.
- (S)-Lactaldehyde + Nicotinamide Adenine Dinucleotide + 30.2633 prot_A0A494BB38 → Proton + Methylglyoxal + Nicotinamide Adenine Dinucleotide - Reduced in the cytoplasm. Alcohol dehydrogenase (L-lactaldehyde) (EC 1.1.1.21, 1.1.1.6, 1.1.1.78), encoded by Ptgr3.
- (S)-Lactaldehyde + Nicotinamide Adenine Dinucleotide + 0.449659 prot_A0A0G2JDX2 → Proton + Methylglyoxal + Nicotinamide Adenine Dinucleotide - Reduced in the cytoplasm. Alcohol dehydrogenase (L-lactaldehyde) (EC 1.1.1.21, 1.1.1.6, 1.1.1.78), encoded by Adh5.
- (S)-Lactaldehyde + Nicotinamide Adenine Dinucleotide + 0.0515736 prot_Q3UMM7 → Proton + Methylglyoxal + Nicotinamide Adenine Dinucleotide - Reduced in the cytoplasm. Alcohol dehydrogenase (L-lactaldehyde) (EC 1.1.1.21, 1.1.1.6, 1.1.1.78), encoded by Adh7.
- Proton + (S)-Lactaldehyde + Nicotinamide Adenine Dinucleotide Phosphate - Reduced + 0.0694095 prot_P45376 → (R)-Propane-1,2-Diol + Nicotinamide Adenine Dinucleotide Phosphate in the cytoplasm. Propane-1, 2-Diol:NAD+ 1-Oxidoreductase, encoded by Akr1b1.
- Proton + (S)-Lactaldehyde + Nicotinamide Adenine Dinucleotide Phosphate - Reduced + 0.0701651 prot_P45377 → (R)-Propane-1,2-Diol + Nicotinamide Adenine Dinucleotide Phosphate in the cytoplasm. Propane-1, 2-Diol:NAD+ 1-Oxidoreductase, encoded by Akr1b8.
- Water + (S)-Lactaldehyde + Nicotinamide Adenine Dinucleotide + 1.26992 prot_B7ZN13 → 2 Proton + (S)-Lactate + Nicotinamide Adenine Dinucleotide - Reduced in the cytoplasm. Lactaldehyde dehydrogenase (EC 1.2.1.22), encoded by Aldh3a1.
- 2 Ferricytochrome C [mitochondrion] + (S)-Lactate [cytoplasm] + 0.974469 prot_Q5NCY3 [cytoplasm] → 2 Ferrocytochrome C [mitochondrion] + 2 Proton [cytoplasm] + Pyruvate [cytoplasm]. L-Lactate dehydrogenase, cytosolic/mitochondrial, encoded by Cyb5d1.
- Water + (S)-Lactaldehyde + Nicotinamide Adenine Dinucleotide + 3.24983 prot_Q3UIA4 → 2 Proton + (S)-Lactate + Nicotinamide Adenine Dinucleotide - Reduced in the cytoplasm. Lactaldehyde dehydrogenase (EC 1.2.1.22), encoded by Aldh1a3.
- Water + (S)-Lactaldehyde + Nicotinamide Adenine Dinucleotide + 0.2203 prot_A7VL18 → 2 Proton + (S)-Lactate + Nicotinamide Adenine Dinucleotide - Reduced in the cytoplasm. Lactaldehyde dehydrogenase (EC 1.2.1.22), encoded by Aldh9a1.
- Water + (S)-Lactaldehyde + Nicotinamide Adenine Dinucleotide + 3.27697 prot_Q62148 → 2 Proton + (S)-Lactate + Nicotinamide Adenine Dinucleotide - Reduced in the cytoplasm. Lactaldehyde dehydrogenase (EC 1.2.1.22), encoded by Aldh1a2.
- Water + (S)-Lactaldehyde + Nicotinamide Adenine Dinucleotide + 3.26976 prot_B1ATI0 → 2 Proton + (S)-Lactate + Nicotinamide Adenine Dinucleotide - Reduced in the cytoplasm. Lactaldehyde dehydrogenase (EC 1.2.1.22), encoded by Aldh3a2.
- Water + (S)-Lactaldehyde + Nicotinamide Adenine Dinucleotide + 0.292883 prot_A0A087WS45 → 2 Proton + (S)-Lactate + Nicotinamide Adenine Dinucleotide - Reduced in the cytoplasm. Lactaldehyde dehydrogenase (EC 1.2.1.22), encoded by Aldh3b3.
- Water + (S)-Lactaldehyde + Nicotinamide Adenine Dinucleotide + 0.218037 prot_E9Q3E1 → 2 Proton + (S)-Lactate + Nicotinamide Adenine Dinucleotide - Reduced in the cytoplasm. Lactaldehyde dehydrogenase (EC 1.2.1.22), encoded by Aldh3b2.
- Water + (S)-Lactaldehyde + Nicotinamide Adenine Dinucleotide + 1.53789 prot_Q3TX25 → 2 Proton + (S)-Lactate + Nicotinamide Adenine Dinucleotide - Reduced in the cytoplasm. Lactaldehyde dehydrogenase (EC 1.2.1.22), encoded by Aldh3b1.
- Water + (S)-Lactaldehyde + Nicotinamide Adenine Dinucleotide + 3.15208 prot_P24549 → 2 Proton + (S)-Lactate + Nicotinamide Adenine Dinucleotide - Reduced in the cytoplasm. Lactaldehyde dehydrogenase (EC 1.2.1.22), encoded by Aldh1a1.
- Water + (S)-Lactaldehyde + Nicotinamide Adenine Dinucleotide + 0.0135648 prot_E9Q1G1 → 2 Proton + (S)-Lactate + Nicotinamide Adenine Dinucleotide - Reduced in the cytoplasm. Lactaldehyde dehydrogenase (EC 1.2.1.22), encoded by Aldh7a1.
- (S)-Propane-1,2-Diol + Nicotinamide Adenine Dinucleotide + 30.2633 prot_A0A494BB38 → Proton + (S)-Lactaldehyde + Nicotinamide Adenine Dinucleotide - Reduced in the cytoplasm. Lacaldehyde reductase (S-propane-1,2-diol forming) (EC 1.1.1.77), encoded by Ptgr3.
- (S)-Propane-1,2-Diol + Nicotinamide Adenine Dinucleotide + 29.922 prot_A0A087WS19 → Proton + (S)-Lactaldehyde + Nicotinamide Adenine Dinucleotide - Reduced in the cytoplasm. Lacaldehyde reductase (S-propane-1,2-diol forming) (EC 1.1.1.77), encoded by Adhfe1.
- (S)-Propane-1,2-Diol + Nicotinamide Adenine Dinucleotide + 0.216731 prot_Q496S1 → Proton + (S)-Lactaldehyde + Nicotinamide Adenine Dinucleotide - Reduced in the cytoplasm. Lacaldehyde reductase (S-propane-1,2-diol forming) (EC 1.1.1.77), encoded by Adh4.
- (S)-Propane-1,2-Diol + Nicotinamide Adenine Dinucleotide + 0.0515736 prot_Q3UMM7 → Proton + (S)-Lactaldehyde + Nicotinamide Adenine Dinucleotide - Reduced in the cytoplasm. Lacaldehyde reductase (S-propane-1,2-diol forming) (EC 1.1.1.77), encoded by Adh7.
- Water [mitochondrion] + (R)-S-Lactoylglutathionate [mitochondrion] + 0.432304 prot_D3YUX8 [cytoplasm] → Reduced Glutathione [mitochondrion] + Proton [mitochondrion] + (R)-Lactate [mitochondrion]. Hydroxyacylglutathione hydrolase  mitochondrial (EC 3.1.2.6), encoded by Hagh.
- Water [mitochondrion] + (S)-Lactaldehyde [mitochondrion] + Nicotinamide Adenine Dinucleotide [mitochondrion] + 1.146 prot_A0A1Y7VJ32 [cytoplasm] → 2 Proton [mitochondrion] + (S)-Lactate [mitochondrion] + Nicotinamide Adenine Dinucleotide - Reduced [mitochondrion]. Lactaldehyde dehydrogenase, mitochondrial (EC 1.2.1.22), encoded by Aldh6a1.
- (S)-Lactate [mitochondrion] + Nicotinamide Adenine Dinucleotide [mitochondrion] + 0.094406 prot_A0A1B0GQX5 [cytoplasm] → Proton [mitochondrion] + Nicotinamide Adenine Dinucleotide - Reduced [mitochondrion] + Pyruvate [mitochondrion]. L-lactate dehydrogenase, mitochondria (EC 1.1.1.27), encoded by Ldha.
- Proton [mitochondrion] + Nicotinamide Adenine Dinucleotide - Reduced [mitochondrion] + 0.0221931 prot_A0A1B0GQX5 [cytoplasm] + Pyruvate [mitochondrion] → (S)-Lactate [mitochondrion] + Nicotinamide Adenine Dinucleotide [mitochondrion]. L-lactate dehydrogenase, mitochondria (reversible) (EC 1.1.1.27), encoded by Ldha.
- (S)-Lactate [mitochondrion] + Nicotinamide Adenine Dinucleotide [mitochondrion] + 0.0903889 prot_A0A0N4SVV8 [cytoplasm] → Proton [mitochondrion] + Nicotinamide Adenine Dinucleotide - Reduced [mitochondrion] + Pyruvate [mitochondrion]. L-lactate dehydrogenase, mitochondria (EC 1.1.1.27), encoded by Ldhb.
- Proton [mitochondrion] + Nicotinamide Adenine Dinucleotide - Reduced [mitochondrion] + 0.0212487 prot_A0A0N4SVV8 [cytoplasm] + Pyruvate [mitochondrion] → (S)-Lactate [mitochondrion] + Nicotinamide Adenine Dinucleotide [mitochondrion]. L-lactate dehydrogenase, mitochondria (reversible) (EC 1.1.1.27), encoded by Ldhb.
- (S)-Lactate [mitochondrion] + Nicotinamide Adenine Dinucleotide [mitochondrion] + 0.00960148 prot_Q7TNG8 [cytoplasm] → Proton [mitochondrion] + Nicotinamide Adenine Dinucleotide - Reduced [mitochondrion] + Pyruvate [mitochondrion]. L-lactate dehydrogenase, mitochondria (EC 1.1.1.27), encoded by Ldhd.
- Proton [mitochondrion] + Nicotinamide Adenine Dinucleotide - Reduced [mitochondrion] + 0.00960148 prot_Q7TNG8 [cytoplasm] + Pyruvate [mitochondrion] → (S)-Lactate [mitochondrion] + Nicotinamide Adenine Dinucleotide [mitochondrion]. L-lactate dehydrogenase, mitochondria (reversible) (EC 1.1.1.27), encoded by Ldhd.
- Adenosine Triphosphate [mitochondrion] + Bicarbonate [mitochondrion] + 0.884554 prot_A0A286YCC5 [cytoplasm] + Pyruvate [mitochondrion] → Adenosine Diphosphate [mitochondrion] + Proton [mitochondrion] + Oxaloacetate [mitochondrion] + Orthophosphate [mitochondrion]. Pyruvate carboxylase (EC 6.4.1.1), encoded by Pcx.
- Water [mitochondrion] + (S)-Lactaldehyde [mitochondrion] + Nicotinamide Adenine Dinucleotide [mitochondrion] + 0.225314 prot_B2RS41 [cytoplasm] → 2 Proton [mitochondrion] + (S)-Lactate [mitochondrion] + Nicotinamide Adenine Dinucleotide - Reduced [mitochondrion]. Lactaldehyde dehydrogenase, mitochondrial (EC 1.2.1.22), encoded by Aldh5a1.
- Water [mitochondrion] + (S)-Lactaldehyde [mitochondrion] + Nicotinamide Adenine Dinucleotide [mitochondrion] + 0.275961 prot_Q6P9Q7 [cytoplasm] → 2 Proton [mitochondrion] + (S)-Lactate [mitochondrion] + Nicotinamide Adenine Dinucleotide - Reduced [mitochondrion]. Lactaldehyde dehydrogenase, mitochondrial (EC 1.2.1.22), encoded by Aldh4a1.
- Water [mitochondrion] + (S)-Lactaldehyde [mitochondrion] + Nicotinamide Adenine Dinucleotide [mitochondrion] + 2.28745 prot_D3Z0B4 [cytoplasm] → 2 Proton [mitochondrion] + (S)-Lactate [mitochondrion] + Nicotinamide Adenine Dinucleotide - Reduced [mitochondrion]. Lactaldehyde dehydrogenase, mitochondrial (EC 1.2.1.22), encoded by Aldh18a1.
- Water [mitochondrion] + (S)-Lactaldehyde [mitochondrion] + Nicotinamide Adenine Dinucleotide [mitochondrion] + 0.223668 prot_A0A0G2JF60 [cytoplasm] → 2 Proton [mitochondrion] + (S)-Lactate [mitochondrion] + Nicotinamide Adenine Dinucleotide - Reduced [mitochondrion]. Lactaldehyde dehydrogenase, mitochondrial (EC 1.2.1.22), encoded by Aldh2.
- Water [mitochondrion] + (S)-Lactaldehyde [mitochondrion] + Nicotinamide Adenine Dinucleotide [mitochondrion] + 0.236844 prot_Q9CZS1 [cytoplasm] → 2 Proton [mitochondrion] + (S)-Lactate [mitochondrion] + Nicotinamide Adenine Dinucleotide - Reduced [mitochondrion]. Lactaldehyde dehydrogenase, mitochondrial (EC 1.2.1.22), encoded by Aldh1b1.
- (S)-Malate [mitochondrion] + Nicotinamide Adenine Dinucleotide [mitochondrion] + 0.450256 prot_Q3TSD4 [cytoplasm] → Carbon Dioxide [mitochondrion] + Nicotinamide Adenine Dinucleotide - Reduced [mitochondrion] + Pyruvate [mitochondrion]. Malic enzyme  NAD   mitochondrial (EC 1.1.1.38, 1.1.1.39), encoded by Me2.
- (S)-Malate + Nicotinamide Adenine Dinucleotide Phosphate + 0.709691 prot_Q61829 → Carbon Dioxide + Nicotinamide Adenine Dinucleotide Phosphate - Reduced + Pyruvate in the cytoplasm. Malic enzyme (NADP) (EC 1.1.1.40), encoded by Me1.
- (S)-Malate [mitochondrion] + Nicotinamide Adenine Dinucleotide Phosphate [mitochondrion] + 0.560689 prot_Q3TSD4 [cytoplasm] → Carbon Dioxide [mitochondrion] + Nicotinamide Adenine Dinucleotide Phosphate - Reduced [mitochondrion] + Pyruvate [mitochondrion]. Malic enzyme  NADP   mitochondrial (EC 1.1.1.40), encoded by Me2.
- (S)-Malate [mitochondrion] + Nicotinamide Adenine Dinucleotide Phosphate [mitochondrion] + 0.021045 prot_A0A140LHQ4 [cytoplasm] → Carbon Dioxide [mitochondrion] + Nicotinamide Adenine Dinucleotide Phosphate - Reduced [mitochondrion] + Pyruvate [mitochondrion]. Malic enzyme  NADP   mitochondrial (EC 1.1.1.40), encoded by Me3.
- Dihydroxyacetone Phosphate + 0.912804 prot_standard → Methylglyoxal + Orthophosphate in the cytoplasm. Methylglyoxal synthase (EC 4.2.3.3), no gene assigned.
- Glyceraldehyde 3-Phosphate + 0.912804 prot_standard → Methylglyoxal + Orthophosphate in the cytoplasm. Methyglyoxylate synthase 2 (from g3p), no gene assigned.
- Deoxyuridine-5'-Monophosphate [mitochondrion] → Deoxyuridine-5'-Monophosphate [cytoplasm]. Transport reaction, no gene assigned.

Genes: Acot12, Cyp2e1, Adh4, Ptgr3, Adh1, Adh5, Adh7, Adh6b, Adhfe1, Akr1a1, Akr7a5, Akr1b1, Hagh, Haghl, Akr1b8, Ldhd, Cyb5d1, Grhpr, Aldh3a1, Aldh1a3, Aldh9a1, Aldh1a2, Aldh3a2, Aldh3b3, Aldh3b2, Aldh3b1, Aldh1a1, Aldh7a1, Aldh6a1, Aldh5a1, Aldh4a1, Aldh18a1, Aldh2, Aldh1b1, Ldha, Ldhb, Glo1, Me2, Me1, Me3, Pcx